EMBL GEMs Lactobacillus animalis KCTC 3501 DSM 20602: Butanoate metabolism
Organism: Lactobacillus animalis KCTC 3501 DSM 20602
5 reactions and 2 genes.
The model file names no subsystems; reactions are grouped by the subsystem or pathway that their identifiers have in BiGG, VMH, KEGG or MetaCyc, so a group may be only a fragment of its pathway.

1. Acetoin dehydrogenase, EC 1.1.1.303
   Nicotinamide adenine dinucleotide + R Acetoin → H+ + Nicotinamide adenine dinucleotide - reduced + Diacetyl  (cytosol)
   Genes: WP_010689987.1

2. Acetoin dehydrogenase
   Nicotinamide adenine dinucleotide phosphate + R Acetoin → H+ + Nicotinamide adenine dinucleotide phosphate - reduced + Diacetyl  (cytosol)
   Genes: WP_010689987.1

3. Butyrate kinase, EC 2.7.2.7
   ATP + Butyrate (n-C4:0) → ADP + Butanoyl phosphate  (cytosol)

4. Phosphate butyryltransferase, EC 2.3.1.19
   Butanoyl-CoA + Phosphate ⇌ Coenzyme A + Butanoyl phosphate  (cytosol)
   Genes: WP_010688086.1

5. HCO3 equilibration reaction, EC 4.2.1.1
   CO2 + H2O ⇌ H+ + Bicarbonate  (cytosol)
   Genes: none (spontaneous)